# Phosphatidylcholine Biosynthesis PC(14:1(11Z)/14:1(11Z)) (SMP0002572, PW002842)

Organism: Saccharomyces cerevisiae
Category: Metabolite Pathway / Metabolic

## Summary
Phosphatidyl ethanolamine reacts with S-adenosylmethionine through a phosphatdylethanolamine N-methyltransferase resulting in the release of hydrogen ion and S-adenosylhomocysteine an a PE-NMe. The PE-NMe reacts with S'-adenosylmethionine through a phosphotidyl-N-methylethanolamine N-methyltransferase resulting in the release of hydrogen ion, s-adenosylhomocysteine and PE-NMe2. The PE-NMe2 reacts with s-adenosylmethionine through a phosphotidyl-N-methylethanolamine N-methyltransferase resuilting in the release of hydrogen ion, s-adenosylhomocysteine and PC

## Reactions
1. PE(14:1(11Z)/14:1(11Z)) + S-Adenosylmethionine => S-Adenosylhomocysteine + Hydrogen Ion + PE-NMe(14:1(11Z)/14:1(11Z)); catalyst: Phosphatidylethanolamine N-methyltransferase (CHO2); EC 2.1.1.17
2. PE-NMe(14:1(11Z)/14:1(11Z)) + S-Adenosylmethionine => S-Adenosylhomocysteine + PE-NMe2(14:1(11Z)/14:1(11Z)) + Hydrogen Ion; catalyst: Phosphatidyl-N-methylethanolamine N-methyltransferase (OPI3); EC 2.1.1.17,2.1.1.71
3. PE-NMe2(14:1(11Z)/14:1(11Z)) + S-Adenosylmethionine => PC(14:1(11Z)/14:1(11Z)) + S-Adenosylhomocysteine + Hydrogen Ion; catalyst: Phosphatidyl-N-methylethanolamine N-methyltransferase (OPI3)

## Proteins
Phosphatidyl-N-methylethanolamine N-methyltransferase (OPI3, P05375); Phosphatidylethanolamine N-methyltransferase (CHO2, P05374)

## Metabolites
Hydrogen Ion; PC(14:1(11Z)/14:1(11Z)); PE(14:1(11Z)/14:1(11Z)); PE-NMe(14:1(11Z)/14:1(11Z)); PE-NMe2(14:1(11Z)/14:1(11Z)); S-Adenosylhomocysteine; S-Adenosylmethionine

## References
PMID 20656373, PMID 11115895, PMID 16246068, PMID 8585325, PMID 2445736, PMID 9169869, PMID 8840504, PMID 8641269